AGORA 1.03 Porphyromonas asaccharolytica DSM 20707: Glutamate metabolism
Organism: Porphyromonas asaccharolytica DSM 20707
8 reactions and 5 genes.

- D-Glutamate <=> L-glutamate(1-) in the cytosol. glutamate racemase (EC 5.1.1.3), encoded by 879243.3.peg.1585.
- L-glutamate(1-) + H2O + NADP+ <=> 2-Oxoglutarate + H+ + NADPH + Ammonium in the cytosol. glutamate dehydrogenase (NADP) (EC 1.4.1.13, 1.4.1.3, 1.4.1.4), encoded by 879243.3.peg.1292.
- 2 L-glutamate(1-) + NADP+ <=> 2-Oxoglutarate + L-glutamine + H+ + NADPH in the cytosol. L-Glutamate:NADP+ oxidoreductase (transaminating), encoded by g.3543.peg.702 and unknown gene.
- 2-Oxoglutarate + L-glutamine + H+ + NADPH => 2 L-glutamate(1-) + NADP+ in the cytosol. glutamate synthase (NADPH) (EC 1.4.1.13), encoded by 879243.3.peg.1138.
- L-glutamate(1-) <=> L-threo-3-Methylaspartate + H+ in the cytosol. Glutamate mutase, no gene assigned.
- L-threo-3-Methylaspartate + H+ => Mesaconate + Ammonium in the cytosol. Methylaspartase, no gene assigned.
- H2O + Mesaconate <=> (S)-Citramalate in the cytosol. Mesaconate hydratase, no gene assigned.
- L-glutamine + H2O => L-glutamate(1-) + Ammonium in the cytosol. glutaminase (EC 1.4.1.13, 1.4.7.1, 3.5.1.2), encoded by g.3543.peg.758.

Genes: 879243.3.peg.1292, g.3543.peg.758, g.3543.peg.702, 879243.3.peg.1585, 879243.3.peg.1138